Path2Models BMID000000140510: N-Glycan biosynthesis
Organism: Sulfobacillus acidophilus (strain TPY)
1 reaction and 1 gene.
The model assigns no subsystems; reactions are grouped by the KEGG pathway of their KEGG reaction, so a group may be only a fragment of its pathway. Arrows are two-way because the pipeline did not curate directions.

reaction | equation | compartment | EC | gene rule | PMID
GDPmannose:dolichyl-phosphate O-beta-D-mannosyltransferase | H(+) + GDP-alpha-D-mannose + Dolichyl phosphate ⇌ Dolichyl phosphate D-mannose + GDP(2-) | intracellular | 2.4.1.83 | TPY_0754 | -